AGORA2 Escherichia coli TW09109: Glyoxylate and dicarboxylate metabolism
Organism: Escherichia coli TW09109
13 reactions and 20 genes.

1. Formate Dehydrogenase, EC 1.2.1.2
   Formate + Nicotinamide adenine dinucleotide → Carbon dioxide + Nicotinamide adenine dinucleotide - reduced  (cytosol)
   Genes: ECTW09109_RS21665 or (ECTW09109_RS21675 or ECTW09109_RS21680) or ECTW09109_RS21670 or ECTW09109_RS15035 or ECTW09109_RS01315 or ECTW09109_RS01325 or ECTW09109_RS01320 or ECTW09109_RS01305
   Rhea 15988; KEGG R00519; MetaNetX MNXR99475

2. Glycolaldehyde dehydrogenase, EC 1.2.1.21
   glycolaldehyde + Water + Nicotinamide adenine dinucleotide ⇌ glycolate + 2 proton + Nicotinamide adenine dinucleotide - reduced  (cytosol)
   Genes: ECTW09109_RS15650
   MetaNetX MNXR2565

3. Glyoxylate synthase, reversible, EC 2.3.3.9
   Coenzyme A + proton + L-malate ⇌ Acetyl-CoA + glyoxylate + Water  (cytosol)
   Genes: 1005520.3.5416_44.peg
   MetaNetX MNXR3388

4. glyoxalate carboligase, EC 4.1.1.47
   2 glyoxylate + proton → 2-Hydroxy-3-oxopropanoate + Carbon dioxide  (cytosol)
   Genes: ECTW09109_RS20765
   MetaNetX MNXR2736

5. hydroxypyruvate isomerase, EC 5.3.1.22
   3-hydroxypyruvate ⇌ 2-Hydroxy-3-oxopropanoate  (cytosol)
   Genes: ECTW09109_RS20770
   MetaNetX MNXR3014

6. tartronate semialdehyde reductase irreversible
   2-Hydroxy-3-oxopropanoate + proton + Nicotinamide adenine dinucleotide - reduced → D-glycerate + Nicotinamide adenine dinucleotide  (cytosol)
   Genes: ECTW09109_RS20775 or ECTW09109_RS05745

7. tartronate semialdehyde reductase, NADP, EC 1.1.1.60
   2-Hydroxy-3-oxopropanoate + proton + Nicotinamide adenine dinucleotide phosphate - reduced ⇌ D-glycerate + Nicotinamide adenine dinucleotide phosphate  (cytosol)
   Genes: ECTW09109_RS05745 or ECTW09109_RS20775
   MetaNetX MNXR6034

8. lacaldehyde reductase (S-propane-1,2-diol forming), EC 1.1.1.77
   proton + (S)-lactaldehyde + Nicotinamide adenine dinucleotide - reduced ⇌ (S)-propane-1,2-diol + Nicotinamide adenine dinucleotide  (cytosol)
   Genes: ECTW09109_RS07375
   Rhea 15936; KEGG R02258; MetaNetX MNXR95714

9. Phosphoglycolate Phosphatase, EC 3.1.3.18
   2-phosphonatoglycolate(3-) + Water → glycolate + hydrogenphosphate  (cytosol)
   Genes: ECTW09109_RS04390
   MetaNetX MNXR4193

10. (R,R)-tartrate carboxy-lyase (D-glycerate-forming), irreversible
   proton + L-tartrate → Carbon dioxide + D-glycerate  (cytosol)
   Genes: ECTW09109_RS13390 and ECTW09109_RS13390

11. L(+)-tartrate dehydratase, EC 4.2.1.32
   L-tartrate → Water + Oxaloacetate  (cytosol)
   Genes: ECTW09109_RS06035 or ECTW09109_RS06040
   MetaNetX MNXR8544

12. tartrate dehydrogenase, EC 1.1.1.93
   Nicotinamide adenine dinucleotide + L-tartrate ⇌ proton + Nicotinamide adenine dinucleotide - reduced + Oxaloglycolate  (cytosol)
   Genes: ECTW09109_RS13390 and ECTW09109_RS13390
   MetaNetX MNXR93883

13. meso-Tartaric acid:NAD+ oxidoreductase, EC 1.1.1.93
   Nicotinamide adenine dinucleotide + meso-Tartrate ⇌ proton + Nicotinamide adenine dinucleotide - reduced + Oxaloglycolate  (cytosol)
   Genes: ECTW09109_RS13390 and ECTW09109_RS13390
   MetaNetX MNXR7120

Genes: ECTW09109_RS21665, ECTW09109_RS21675, ECTW09109_RS21680, ECTW09109_RS21670, ECTW09109_RS15035, ECTW09109_RS01315, ECTW09109_RS01325, ECTW09109_RS01320, ECTW09109_RS01305, ECTW09109_RS15650, ECTW09109_RS20765, 1005520.3.5416_44.peg, ECTW09109_RS20770, ECTW09109_RS07375, ECTW09109_RS04390, ECTW09109_RS13390, ECTW09109_RS06035, ECTW09109_RS06040, ECTW09109_RS20775, ECTW09109_RS05745